One subsystem of AGORA2 Bacillus cereus BDRD ST24, a genome-scale metabolic model of Bacillus cereus BDRD ST24, version 2.01: 19 reactions and 10 genes.

1. alpha-amino acid:NAD+ oxidoreductase (deaminating)
   alpha-Amino acid + H2O + NAD+ <=> 2-Oxocarboxylate + NADH + Ammonium  (cytosol)
   Genes: WP_000171355.1 or BCERE0012_RS19760

2. Hydrolysis of L-alanyl-L-aspartate, EC 3.4.11.23
   L-alanyl-L-aspartate + H2O <=> L-alanine + L-aspartate  (cytosol)
   Genes: (BCERE0012_RS00625 or BCERE0012_RS25910 or BCERE0012_RS07565 or WP_000022486.1) or BCERE0012_RS27040 or (BCERE0012_RS18140 or BCERE0012_RS20125) or BCERE0012_RS11705

3. Hydrolysis of L-alanyl-L-glutamine, EC 3.4.11.23
   L-alanyl-L-glutamine + H2O <=> L-alanine + L-glutamine  (cytosol)
   Genes: (WP_000022486.1 or BCERE0012_RS07565 or BCERE0012_RS25910 or BCERE0012_RS00625) or BCERE0012_RS27040 or (BCERE0012_RS18140 or BCERE0012_RS20125) or BCERE0012_RS11705

4. Hydrolysis of L-alanyl-L-glutamate, EC 3.4.11.23
   L-alanyl-L-glutamate + H2O <=> L-alanine + L-glutamate  (cytosol)
   Genes: (WP_000022486.1 or BCERE0012_RS07565 or BCERE0012_RS25910 or BCERE0012_RS00625) or BCERE0012_RS27040 or (BCERE0012_RS18140 or BCERE0012_RS20125) or BCERE0012_RS11705

5. Hydrolysis of L-alanylglycine, EC 3.4.11.23
   L-alanylglycine + H2O <=> L-alanine + Glycine  (cytosol)
   Genes: (BCERE0012_RS07565 or BCERE0012_RS00625 or BCERE0012_RS25910 or WP_000022486.1) or BCERE0012_RS27040 or (BCERE0012_RS18140 or BCERE0012_RS20125) or BCERE0012_RS11705

6. Hydrolysis of L-alanyl-L-histidine, EC 3.4.11.23
   L-alanyl-L-histidine + H2O <=> L-alanine + L-histidine  (cytosol)
   Genes: (WP_000022486.1 or BCERE0012_RS07565 or BCERE0012_RS00625 or BCERE0012_RS25910) or BCERE0012_RS27040 or (BCERE0012_RS18140 or BCERE0012_RS20125) or BCERE0012_RS11705

7. Hydrolysis of L-alanyl-L-leucine, EC 3.4.11.23
   L-alanyl-L-leucine + H2O <=> L-alanine + L-leucine  (cytosol)
   Genes: (WP_000022486.1 or BCERE0012_RS07565 or BCERE0012_RS00625 or BCERE0012_RS25910) or BCERE0012_RS27040 or (BCERE0012_RS20125 or BCERE0012_RS18140) or BCERE0012_RS11705

8. Hydrolysis of L-alanyl-L-threonine, EC 3.4.11.23
   L-alanyl-L-threonine + H2O <=> L-alanine + L-threonine  (cytosol)
   Genes: (WP_000022486.1 or BCERE0012_RS07565 or BCERE0012_RS00625 or BCERE0012_RS25910) or BCERE0012_RS27040 or (BCERE0012_RS20125 or BCERE0012_RS18140) or BCERE0012_RS11705

9. Hydrolysis of L-methionyl-L-alanine, EC 3.4.11.23
   H2O + L-methionyl-L-alanine <=> L-alanine + L-methionine  (cytosol)
   Genes: (WP_000022486.1 or BCERE0012_RS07565 or BCERE0012_RS00625 or BCERE0012_RS25910) or BCERE0012_RS27040 or (BCERE0012_RS18140 or BCERE0012_RS20125) or BCERE0012_RS11705

10. Hydrolysis of Glycyl-L-methionine, EC 3.4.11.23
   Glycyl-L-methionine + H2O <=> Glycine + L-methionine  (cytosol)
   Genes: (WP_000022486.1 or BCERE0012_RS00625 or BCERE0012_RS25910 or BCERE0012_RS07565) or BCERE0012_RS27040 or (BCERE0012_RS20125 or BCERE0012_RS18140) or BCERE0012_RS11705

11. Hydrolysis of Glycyl-L-asparagine, EC 3.4.11.23
   Glycyl-L-asparagine + H2O <=> L-asparagine + Glycine  (cytosol)
   Genes: (BCERE0012_RS00625 or BCERE0012_RS25910 or BCERE0012_RS07565 or WP_000022486.1) or BCERE0012_RS27040 or (BCERE0012_RS18140 or BCERE0012_RS20125) or BCERE0012_RS11705

12. Hydrolysis of Glycyl-L-aspartate, EC 3.4.11.23
   Glycyl-L-aspartate + H2O <=> L-aspartate + Glycine  (cytosol)
   Genes: (WP_000022486.1 or BCERE0012_RS07565 or BCERE0012_RS00625 or BCERE0012_RS25910) or BCERE0012_RS27040 or (BCERE0012_RS18140 or BCERE0012_RS20125) or BCERE0012_RS11705

13. Hydrolysis of Glycyl-L-glutamine, EC 3.4.11.23
   Glycyl-L-glutamine + H2O <=> L-glutamine + Glycine  (cytosol)
   Genes: (BCERE0012_RS00625 or BCERE0012_RS25910 or BCERE0012_RS07565 or WP_000022486.1) or BCERE0012_RS27040 or (BCERE0012_RS20125 or BCERE0012_RS18140) or BCERE0012_RS11705

14. Hydrolysis of Glycyl-L-glutamate, EC 3.4.11.23
   Glycyl-L-glutamate + H2O <=> L-glutamate + Glycine  (cytosol)
   Genes: (BCERE0012_RS25910 or BCERE0012_RS00625 or BCERE0012_RS07565 or WP_000022486.1) or BCERE0012_RS27040 or (BCERE0012_RS20125 or BCERE0012_RS18140) or BCERE0012_RS11705

15. Hydrolysis of Glycylleucine, EC 3.4.11.2
   Glycylleucine + H2O <=> Glycine + L-leucine  (cytosol)
   Genes: (BCERE0012_RS07565 or BCERE0012_RS00625 or BCERE0012_RS25910 or WP_000022486.1) or BCERE0012_RS27040 or (BCERE0012_RS20125 or BCERE0012_RS18140) or BCERE0012_RS11705

16. Hydrolysis of Glycylphenylalanine, EC 3.4.11.2
   Glycylphenylalanine + H2O <=> Glycine + L-phenylalanine  (cytosol)
   Genes: (BCERE0012_RS07565 or BCERE0012_RS25910 or BCERE0012_RS00625 or WP_000022486.1) or BCERE0012_RS27040 or (BCERE0012_RS20125 or BCERE0012_RS18140) or BCERE0012_RS11705

17. Hydrolysis of Prolylglycine, EC 3.4.13.18
   Glycylproline + H2O <=> Glycine + L-proline  (cytosol)
   Genes: (BCERE0012_RS07565 or BCERE0012_RS25910 or BCERE0012_RS00625 or WP_000022486.1) or BCERE0012_RS27040 or (BCERE0012_RS20125 or BCERE0012_RS18140) or BCERE0012_RS11705

18. Hydrolysis of Glycyl-L-tyrosine, EC 3.4.11.23
   Glycyl-L-tyrosine + H2O <=> Glycine + L-tyrosine  (cytosol)
   Genes: (WP_000022486.1 or BCERE0012_RS07565 or BCERE0012_RS25910 or BCERE0012_RS00625) or BCERE0012_RS27040 or (BCERE0012_RS18140 or BCERE0012_RS20125) or BCERE0012_RS11705

19. Gly-Cys aminopeptidase
   Gly-Cys + H2O => L-cysteine + Glycine  (cytosol)
   Genes: (WP_000022486.1 or BCERE0012_RS25910 or BCERE0012_RS00625 or BCERE0012_RS07565) or BCERE0012_RS27040 or (BCERE0012_RS20125 or BCERE0012_RS18140) or BCERE0012_RS11705

Genes: WP_000171355.1, BCERE0012_RS19760, BCERE0012_RS00625, BCERE0012_RS25910, BCERE0012_RS07565, WP_000022486.1, BCERE0012_RS27040, BCERE0012_RS18140, BCERE0012_RS20125, BCERE0012_RS11705

Subsystem: Peptide metabolism